AGORA2 Clostridium botulinum B str Eklund 17B: Pyrimidine synthesis
Organism: Clostridium botulinum B str Eklund 17B
23 reactions and 19 genes.

1. Carbamoyl-Phosphate Synthase (Glutamine-Hydrolysing) (CBPS), EC 6.3.5.5
   2 ATP + L-glutamine + H2O + Bicarbonate → 2 ADP + Carbamoyl phosphate + L-glutamate + 2 H+ + phosphate  (cytosol)
   Genes: 508765.6.59_4.peg or 508765.6.60_1.peg

2. aspartate carbamoyltransferase (ASPCT), EC 2.1.3.2
   L-aspartate + Carbamoyl phosphate → N-Carbamoyl-L-aspartate + H+ + phosphate  (cytosol)
   Genes: 508765.6.2495_5.peg

3. Dihydroorotase (DHORTS), EC 3.5.2.3
   (S)-dihydroorotate + H2O ⇌ N-Carbamoyl-L-aspartate + H+  (cytosol)
   Genes: 508765.6.2493_6.peg

4. CTP Synthase (Glutamine) (CTPS2), EC 6.3.4.2
   ATP + L-glutamine + H2O + UTP → ADP + CTP + L-glutamate + 2 H+ + phosphate  (cytosol)
   Genes: 508765.6.423_19.peg

5. dihydoorotic acid dehydrogenase (quinone8) (DHORD2), EC 1.3.5.2
   (S)-dihydroorotate + Ubiquinone-8 → Orotate + Ubiquinol-8  (cytosol)
   Genes: 508765.6.565.peg

6. Orotidine-5-phosphate pyrophosphate phosphoribosyltransferase (OROTPT), EC 2.4.2.10
   Orotate + 5-Phospho-alpha-D-ribose 1-diphosphate → Orotidine 5-phosphate + Diphosphate  (cytosol)
   Genes: 508765.6.2489_13.peg

7. Orotidine-5-Phosphate Decarboxylase (OMPDC), EC 4.1.1.23
   H+ + Orotidine 5-phosphate → CO2 + UMP  (cytosol)
   Genes: 508765.6.2492_14.peg

8. dihydroorotic acid (menaquinone-8) (DHORD5), EC 1.3.5.2
   (S)-dihydroorotate + Menaquinone 8 → Menaquinol 8 + Orotate  (cytosol)
   Genes: 508765.6.565.peg

9. Uridine Kinase (ATP:Uridine) (URIK1), EC 2.7.1.213, 2.7.1.48
   ATP + Uridine → ADP + H+ + UMP  (cytosol)
   Genes: CB17B_RS05130 or (WP_012424919.1 or CB17B_RS14885)

10. cytidine kinase (dCTP:Cytidine) (URIK10), EC 2.7.1.48
   Cytidine + dCTP → CMP + dCDP + H+  (cytosol)
   Genes: CB17B_RS05130

11. cytidine kinase (dUTP:Cytidine) (URIK11), EC 2.7.1.48
   Cytidine + dUTP → CMP + dUDP + H+  (cytosol)
   Genes: CB17B_RS05130

12. cytidine kinase (dATP:Cytidine) (URIK12), EC 2.7.1.48
   Cytidine + dATP → CMP + dADP + H+  (cytosol)
   Genes: CB17B_RS05130

13. cytidine kinase (dGTP:Cytidine) (URIK13), EC 2.7.1.48
   Cytidine + dGTP → CMP + dGDP + H+  (cytosol)
   Genes: CB17B_RS05130

14. cytidine kinase (dTTP:Cytidine) (URIK14), EC 2.7.1.48
   Cytidine + dTTP → CMP + dTDP + H+  (cytosol)
   Genes: CB17B_RS05130

15. uridine kinase (GTP:Uridine) (URIK2), EC 2.7.1.48
   GTP + Uridine → GDP + H+ + UMP  (cytosol)
   Genes: CB17B_RS05130 or (WP_012424919.1 or CB17B_RS14885)

16. uridine kinase (ITP:Uridine) (URIK3), EC 2.7.1.48
   ITP(3-) + Uridine → H+ + IDP(3-) + UMP  (cytosol)
   Genes: CB17B_RS05130 or (WP_012424919.1 or CB17B_RS14885)

17. uridine kinase (UTP:Uridine) (URIK4), EC 2.7.1.48
   Uridine + UTP → H+ + UDP + UMP  (cytosol)
   Genes: CB17B_RS05130

18. uridine kinase (dCTP:Uridine) (URIK5), EC 2.7.1.48
   dCTP + Uridine → dCDP + H+ + UMP  (cytosol)
   Genes: CB17B_RS05130

19. uridine kinase (dUTP:Uridine) (URIK6), EC 2.7.1.48
   dUTP + Uridine → dUDP + H+ + UMP  (cytosol)
   Genes: CB17B_RS05130

20. uridine kinase (dATP:Uridine) (URIK7), EC 2.7.1.48
   dATP + Uridine → dADP + H+ + UMP  (cytosol)
   Genes: CB17B_RS05130

21. uridine kinase (dGTP:Uridine) (URIK8), EC 2.7.1.48
   dGTP + Uridine → dGDP + H+ + UMP  (cytosol)
   Genes: CB17B_RS05130

22. uridine kinase (dTTP:Uridine) (URIK9), EC 2.7.1.48
   dTTP + Uridine → dTDP + H+ + UMP  (cytosol)
   Genes: CB17B_RS05130

23. yUMP synthetase (YUMPS), EC 4.2.1.70
   alpha-D-Ribose 5-phosphate + uracil ⇌ H2O + Pseudouridine 5-phosphate  (cytosol)
   Genes: (CB17B_RS06210 and CB17B_RS01335) or (CB17B_RS11695 and (CB17B_RS01985 or CB17B_RS15915) and unknown gene and CB17B_RS13735 and unknown gene and (WP_012424006.1 or CB17B_RS08105))